Pathway: Biosynthesis of amino acids - Fusobacterium nucleatum subsp. nucleatum ATCC 25586
KEGG pathway fnu01230
Organism: Fusobacterium nucleatum subsp. nucleatum ATCC 25586 (Prokaryotes > Bacteria > Fusobacteriota > Fusobacterium)
Projected from a reference pathway through KEGG orthologs, so not all of it need apply to this organism.
Class: Pathway map

Glycolysis, core module involving three-carbon compounds (module M00002, complete in this genome):
(1) Glycerone phosphate <=> D-Glyceraldehyde 3-phosphate. D-Glyceraldehyde 3-phosphate <=> Glycerone phosphate (R01015, EC 5.3.1.1). Catalysed by triosephosphate isomerase (TIM): FN1366.
(2) D-Glyceraldehyde 3-phosphate <=> 3-Phospho-D-glyceroyl phosphate. D-Glyceraldehyde 3-phosphate + Orthophosphate + NAD+ <=> 3-Phospho-D-glyceroyl phosphate + NADH + H+ (R01061, EC 1.2.1.12). Catalysed by glyceraldehyde 3-phosphate dehydrogenase (phosphorylating): FN0652.
(3) 3-Phospho-D-glyceroyl phosphate <=> 3-Phospho-D-glycerate. ATP + 3-Phospho-D-glycerate <=> ADP + 3-Phospho-D-glyceroyl phosphate (R01512, EC 2.7.2.3). Catalysed by phosphoglycerate kinase: FN0654.
(4) 3-Phospho-D-glycerate <=> 2-Phospho-D-glycerate. 2-Phospho-D-glycerate <=> 3-Phospho-D-glycerate (R01518, EC 5.4.2.11). Catalysed by 2,3-bisphosphoglycerate-dependent phosphoglycerate mutase: phosphoglycerate mutase (FN0729), phosphoglycerate mutase (FN0730); 2,3-bisphosphoglycerate-dependent phosphoglycerate mutase: phosphoglycerate mutase (FN0808).
(5) 2-Phospho-D-glycerate <=> Phosphoenolpyruvate. 2-Phospho-D-glycerate <=> Phosphoenolpyruvate + H2O (R00658, EC 4.2.1.11). Catalysed by enolase 1/2/3: FN1764.
(6) Phosphoenolpyruvate => Pyruvate. ATP + Pyruvate <=> ADP + Phosphoenolpyruvate (R00200, EC 2.7.1.40). Catalysed by pyruvate kinase: FN1765.

Shikimate pathway, phosphoenolpyruvate + erythrose-4P => chorismate (module M00022, partly present):
(1) Phosphoenolpyruvate + D-Erythrose 4-phosphate => 2-Dehydro-3-deoxy-D-arabino-heptonate 7-phosphate. Phosphoenolpyruvate + D-Erythrose 4-phosphate + H2O <=> 2-Dehydro-3-deoxy-D-arabino-heptonate 7-phosphate + Orthophosphate (R01826, EC 2.5.1.54). Catalysed by 3-deoxy-7-phosphoheptulonate synthase: FN1562.
(2) 2-Dehydro-3-deoxy-D-arabino-heptonate 7-phosphate => 3-Dehydroquinate. Reaction R03083. No gene is listed for this step.
(3) 3-Dehydroquinate => 3-Dehydroshikimate. 3-Dehydroquinate <=> 3-Dehydroshikimate + H2O (R03084, EC 4.2.1.10). Catalysed by 3-dehydroquinate dehydratase II: FN0046.
(4) 3-Dehydroshikimate => Shikimate. Reaction R02413. No gene is listed for this step.
(5) Shikimate => Shikimate 3-phosphate. ATP + Shikimate <=> ADP + Shikimate 3-phosphate (R02412, EC 2.7.1.71). Catalysed by shikimate kinase: FN0822.
(6) Shikimate 3-phosphate => 5-O-(1-Carboxyvinyl)-3-phosphoshikimate. Phosphoenolpyruvate + Shikimate 3-phosphate <=> Orthophosphate + 5-O-(1-Carboxyvinyl)-3-phosphoshikimate (R03460, EC 2.5.1.19). Catalysed by 3-phosphoshikimate 1-carboxyvinyltransferase: FN0933.
(7) 5-O-(1-Carboxyvinyl)-3-phosphoshikimate => Chorismate. 5-O-(1-Carboxyvinyl)-3-phosphoshikimate <=> Chorismate + Orthophosphate (R01714, EC 4.2.3.5). Catalysed by chorismate synthase: FN0934.

Pentose phosphate pathway, non-oxidative phase, fructose-6P => ribose-5P (module M00007, partly present):
(1) D-Fructose 6-phosphate + D-Glyceraldehyde 3-phosphate <=> D-Erythrose 4-phosphate + D-Xylulose 5-phosphate (R01067, EC 2.2.1.1). Catalysed by transketolase: FN0294, FN0295.
(2) D-Erythrose 4-phosphate + D-Fructose 6-phosphate <=> Sedoheptulose 7-phosphate + D-Glyceraldehyde 3-phosphate. Reaction R08575. No gene is listed for this step.
(3) Sedoheptulose 7-phosphate + D-Glyceraldehyde 3-phosphate <=> D-Ribose 5-phosphate + D-Xylulose 5-phosphate (R01641, EC 2.2.1.1). Catalysed by transketolase: FN0294, FN0295.
(4) D-Xylulose 5-phosphate <=> D-Ribulose 5-phosphate. D-Ribulose 5-phosphate <=> D-Xylulose 5-phosphate (R01529, EC 5.1.3.1). Catalysed by ribulose-phosphate 3-epimerase: FN0680.
(5) D-Ribulose 5-phosphate <=> D-Ribose 5-phosphate. D-Ribose 5-phosphate <=> D-Ribulose 5-phosphate (R01056, EC 5.3.1.6). Catalysed by ribose 5-phosphate isomerase B: FN1874.

Further reactions:
- N-Succinyl-LL-2,6-diaminoheptanedioate => LL-2,6-Diaminoheptanedioate. N-Succinyl-LL-2,6-diaminoheptanedioate + H2O <=> Succinate + LL-2,6-Diaminoheptanedioate (R02734, EC 3.5.1.18). Catalysed by succinyl-diaminopimelate desuccinylase: FN0278.
- O-Succinyl-L-homoserine => L-Cystathionine. O-Succinyl-L-homoserine + L-Cysteine <=> L-Cystathionine + Succinate (R03260, EC 2.5.1.48). Catalysed by cystathionine gamma-synthase: FN1745.
- L-Homoserine => O-Phospho-L-homoserine. ATP + L-Homoserine <=> ADP + O-Phospho-L-homoserine (R01771, EC 2.7.1.39). Catalysed by homoserine kinase type II: homoserine kinase (FN0922).
- L-Cystathionine => L-Homocysteine. L-Cystathionine + H2O <=> L-Homocysteine + Ammonia + Pyruvate (R01286, EC 4.4.1.13). Catalysed by cysteine-S-conjugate beta-lyase: FN1746; cysteine-S-conjugate beta-lyase: FN0625.
- L-Homocysteine => L-Methionine. 5-Methyltetrahydrofolate + L-Homocysteine <=> Tetrahydrofolate + L-Methionine (R00946, EC 2.1.1.13). Catalysed by 5-methyltetrahydrofolate--homocysteine methyltransferase: FN0163.
- L-Threonine => 2-Oxobutanoate. L-Threonine <=> 2-Oxobutanoate + Ammonia (R00996, EC 4.3.1.19). Catalysed by threonine dehydratase: threonine dehydratase (FN1411).
- L-Methionine => S-Adenosyl-L-methionine. Orthophosphate + Diphosphate + S-Adenosyl-L-methionine <=> ATP + L-Methionine + H2O (R00177, EC 2.5.1.6). Catalysed by S-adenosylmethionine synthetase: FN0355.
- S-Adenosyl-L-homocysteine => S-Ribosyl-L-homocysteine. S-Adenosyl-L-homocysteine + H2O <=> S-Ribosyl-L-homocysteine + Adenine (R00194, EC 3.2.2.9). Catalysed by adenosylhomocysteine nucleosidase: FN1015.
- Indoleglycerol phosphate => L-Tryptophan. L-Serine + Indoleglycerol phosphate <=> L-Tryptophan + D-Glyceraldehyde 3-phosphate + H2O (R02722, EC 4.2.1.20). Catalysed by tryptophan synthase beta chain: tryptophan synthase subunit beta (FN0317).
- D-Fructose 6-phosphate <=> D-Fructose 1,6-bisphosphate. ATP + D-Fructose 6-phosphate <=> ADP + D-Fructose 1,6-bisphosphate (R00756, EC 2.7.1.11). Catalysed by 6-phosphofructokinase 1: FN0410.
- D-Fructose 1,6-bisphosphate <=> D-Glyceraldehyde 3-phosphate. D-Fructose 1,6-bisphosphate <=> Glycerone phosphate + D-Glyceraldehyde 3-phosphate (R01068, EC 4.1.2.13). Catalysed by fructose-bisphosphate aldolase, class I: FN0322.
- 3-Phospho-D-glycerate <=> 3-Phosphonooxypyruvate. 3-Phospho-D-glycerate + NAD+ <=> 3-Phosphonooxypyruvate + NADH + H+ (R01513, EC 1.1.1.95). Catalysed by D-3-phosphoglycerate dehydrogenase / 2-oxoglutarate reductase: D-3-phosphoglycerate dehydrogenase (FN0965).
- Chorismate <=> Prephenate (R01715, EC 5.4.99.5). Catalysed by chorismate mutase: FN1487.
- Phenylpyruvate => L-Phenylalanine. L-Phenylalanine + 2-Oxoglutarate <=> Phenylpyruvate + L-Glutamate (R00694, EC 2.6.1.1). Catalysed by aspartate aminotransferase: FN1152.
- 3-(4-Hydroxyphenyl)pyruvate => L-Tyrosine. L-Tyrosine + 2-Oxoglutarate <=> 3-(4-Hydroxyphenyl)pyruvate + L-Glutamate (R00734, EC 2.6.1.1). Catalysed by aspartate aminotransferase: FN1152.
- O-Acetyl-L-serine + Hydrogen sulfide => L-Cysteine. O-Acetyl-L-serine + Hydrogen sulfide <=> L-Cysteine + Acetate (R00897, EC 2.5.1.47). Catalysed by cysteine synthase: FN1055, FN1220.
- D-Ribose 5-phosphate => 5-Phospho-alpha-D-ribose 1-diphosphate. ATP + D-Ribose 5-phosphate <=> AMP + 5-Phospho-alpha-D-ribose 1-diphosphate (R01049, EC 2.7.6.1). Catalysed by ribose-phosphate pyrophosphokinase: FN1992.
- L-Histidinol phosphate => L-Histidinol. L-Histidinol phosphate + H2O <=> L-Histidinol + Orthophosphate (R03013, EC 3.1.3.15). Catalysed by histidinol-phosphatase (PHP family): FN0428.
- L-Aspartate <=> Oxaloacetate. L-Aspartate + 2-Oxoglutarate <=> Oxaloacetate + L-Glutamate (R00355, EC 2.6.1.1). Catalysed by aspartate aminotransferase: FN1152.
- L-Aspartate => L-Asparagine. ATP + L-Aspartate + Ammonia <=> AMP + Diphosphate + L-Asparagine (R00483, EC 6.3.1.1). Catalysed by aspartate--ammonia ligase: FN0776.
- L-Threonine <=> Glycine. L-Threonine <=> Glycine + Acetaldehyde (R00751, EC 4.1.2.48). Catalysed by threonine aldolase: low-specificity threonine aldolase (FN0810).
- L-Serine => Pyruvate. L-Serine <=> Pyruvate + Ammonia (R00220, EC 4.3.1.17, 4.3.1.19). Catalysed by L-serine dehydratase: L-serine dehydratase (FN1106); threonine dehydratase: threonine dehydratase.
- O-Phospho-L-serine => L-Cysteine. O-Phospho-L-serine + Hydrogen sulfide <=> L-Cysteine + Orthophosphate (R07274, EC 2.5.1.47). Catalysed by cysteine synthase: FN1055, FN1220.

Modules complete in this genome:
- Glycolysis, core module involving three-carbon compounds (M00002)
- PRPP biosynthesis, ribose-5P => PRPP (M00005)
